ABC transporters - Escherichia coli UM146
KEGG pathway elu02010
Organism: Escherichia coli UM146 (Prokaryotes > Bacteria > Enterobacteria > Escherichia)
Projected from a reference pathway through KEGG orthologs, so not all of it need apply to this organism.
Class: Environmental Information Processing > Membrane transport

The ATP-binding cassette (ABC) transporters form one of the largest known protein families, and are widespread in bacteria, archaea, and eukaryotes. They couple ATP hydrolysis to active transport of a wide variety of substrates such as ions, sugars, lipids, sterols, peptides, proteins, and drugs. The structure of a prokaryotic ABC transporter usually consists of three components; typically two integral membrane proteins each having six transmembrane segments, two peripheral proteins that bind and hydrolyze ATP, and a periplasmic (or lipoprotein) substrate-binding protein. Many of the genes for the three components form operons as in fact observed in many bacterial and archaeal genomes. On the other hand, in a typical eukaryotic ABC transporter, the membrane spanning protein and the ATP-binding protein are fused, forming a multi-domain protein with the membrane-spanning domain (MSD) and the nucleotide-binding domain (NBD).

Interactions and regulation (reference wiring, genes placed by orthology):
- Sulfate/Thiosulfate is linked to the complex of UM146_04515 [cysA] + cysW + UM146_04505 [cysU] + UM146_04500 [cysP] (relation type not given).
- Orthophosphate is linked to the complex of pstB + pstA + pstC + UM146_18830 [pstS] (relation type not given).
- L-Lysine/L-Arginine/L-Ornithine is linked to the complex of UM146_05260 [argT] + UM146_05270 [hisQ] + UM146_05275 [hisM] + UM146_05280 [hisP] (relation type not given).
- L-Glutamine is linked to the complex of glnQ + glnP + glnH (relation type not given).
- Orthophosphoric monoester is linked to the complex of UM146_20760 [phnC] + UM146_20750 [phnE] + UM146_20755 [phnD] (relation type not given).
- L-Histidine is linked to the complex of UM146_05280 [hisP] + UM146_05270 [hisQ] + UM146_05275 [hisM] + UM146_05265 [hisJ] (relation type not given).
- Capsular polysaccharide is linked to the complex of UM146_01600 [kpsM] + UM146_01605 [kpsT] + UM146_01665 [kpsE] (relation type not given).
- Taurine is linked to the complex of tauB + UM146_15525 [tauC] + tauA (relation type not given).
- Alkanesulfonate is linked to the complex of ssuB + ssuC (relation type not given).
- L-Arginine is linked to the complex of artP + UM146_13340 [artQ] + artM + arginine transporter subunit + UM146_13350 [artJ] (relation type not given).
- L-Glutamate/L-Aspartate is linked to the complex of UM146_14290 [gltL] + UM146_14280 [gltJ] + UM146_14285 [gltK] + UM146_14275 [gltI] (relation type not given).
- Spermidine/Putrescine is linked to the complex of potA + potB + potC + potD (relation type not given).
- Thiamine is linked to the complex of thiQ + thiP + tbpA (relation type not given).
- Molybdate is linked to the complex of UM146_13855 [modF] + modC + modB + modA (relation type not given).
- L-Cystine is linked to the complex of UM146_07595 [tcyC] + UM146_07590 [tcyB] + UM146_07580 [tcyA] (relation type not given).
- L-Amino acid is linked to the complex of amino-acid transporter subunit + UM146_00010 [aapM] + UM146_00020 [aapJ] (relation type not given).
- Lipoprotein is linked to the complex of lolD + UM146_11730 [lolC_E_F]/UM146_11740 [lolC_E_F] (relation type not given).
- Putrescine is linked to the complex of UM146_13365 [potI] + potG + UM146_13380 [potF] + UM146_13370 [potH] (relation type not given).
- Lipopolysaccharide is linked to the complex of UM146_00375 [lptB] + UM146_01460 [lptG]/UM146_21570 [lptG] + UM146_01455 [lptF]/UM146_21565 [lptF] (relation type not given).
- Heme is linked to the complex of UM146_05800 [ccmA] + UM146_05805 [ccmB] + UM146_05810 [ccmC] (relation type not given).
- Maltose/Maltodextrin is linked to the complex of UM146_20295 [malK]/UM146_10185 [msmX] + malG + malF + malE (relation type not given).
- Betaine/Choline/L-Proline is linked to the complex of UM146_03195 [proV] + UM146_03190 [proW] + proX (relation type not given).
- Betaine/Choline/L-Proline is linked to the complex of UM146_06140 [opuA] + UM146_06135 [opuBD]/UM146_06145 [opuBD] + UM146_06130 [opuC] (relation type not given).
- Galactose oligosaccharide/Cyclomaltodextrin/Maltodextrin is linked to UM146_20295 [malK]/UM146_10185 [msmX] (relation type not given).
- L-Valine/L-Leucine/L-Isoleucine is linked to the complex of livF + livG + livM + UM146_17375 [livH] + leucine transporter subunit/UM146_17395 [livK] (relation type not given).
- Melibiose/Raffinose/Isomaltotriose is linked to UM146_10185 [msmX] (relation type not given).
- Mannitol/D-Sorbitol is linked to UM146_20295 [malK]/UM146_10185 [msmX] (relation type not given).
- D-Methionine is linked to the complex of metN + UM146_23800 [metI] + metQ/UM146_18510 [metQ] (relation type not given).
- Sucrose/Maltose/alpha,alpha-Trehalose is linked to UM146_10185 [msmX] (relation type not given).
- Oligopeptide is linked to the complex of oligopeptide transporter subunit + oppD + UM146_10845 [oppC] + oppB + UM146_10125 [oppA]/UM146_10855 [oppA] (relation type not given).
- Dipeptide/Heme/5-Aminolevulinate is linked to the complex of dppF + dppD + UM146_17880 [dppC] + UM146_17885 [dppB] + dipeptide transporter (relation type not given).
- alpha,alpha-Trehalose/Maltose is linked to UM146_20295 [malK] (relation type not given).
- Glutathione is linked to the complex of UM146_13505 [gsiA] + UM146_13490 [gsiD] + UM146_13495 [gsiC] + UM146_13500 [gsiB] (relation type not given).
- Nickel(2+) is linked to the complex of nikE + nikD + nikC + UM146_17510 [nikB] + nickel transporter subunit (relation type not given).
- Cellobiose is linked to UM146_10185 [msmX] (relation type not given).
- alpha-1,5-L-Arabinobiose/alpha-1,5-L-Arabinotriose/alpha-1,5-L-Arabinotetraose is linked to UM146_10185 [msmX] (relation type not given).
- Chitobiose is linked to UM146_10185 [msmX] (relation type not given).
- Phospholipid is linked to the complex of UM146_00405 [mlaF] + UM146_00410 [mlaE] + UM146_00420 [mlaC] + UM146_00415 [mlaD] + UM146_00425 [mlaB] (relation type not given).
- Vitamin B12 is linked to the complex of UM146_08605 [btuD] + UM146_08595 [btuC] + UM146_23605 [btuF] (relation type not given).
- Coelichelin/Fe-enterobactin is linked to the complex of UM146_14545 [fepB] + UM146_14555 [fepD] + UM146_14565 [fepC] + UM146_14560 [fepG] (relation type not given).
- Fe(III)hydroxamate is linked to the complex of UM146_23575 [fhuD] + UM146_23580 [fhuB] + UM146_23570 [fhuC] (relation type not given).
- D-Glucose/D-Mannose is linked to UM146_10185 [msmX] (relation type not given).
- Zinc cation is linked to the complex of znuC + znuB + znuA (relation type not given).
- Fe2+/Manganese is linked to the complex of UM146_11310 [sitB] + UM146_11320 [sitD] + UM146_11315 [sitC] + UM146_11305 [sitA] (relation type not given).
- L-Arabinose is linked to the complex of araG + araH + UM146_07665 [araF] (relation type not given).
- Methyl beta-D-galactoside is linked to the complex of UM146_06045 [mglA] + mglC + UM146_06040 [mglB] (relation type not given).
- D-Xylose is linked to the complex of UM146_18005 [xylG] + UM146_18010 [xylH] + xylF (relation type not given).
- AI-2/D-Ribose/D-Xylose is linked to the complex of UM146_00105 [rbsA]/UM146_18935 [rbsA] + rbsC/UM146_00110 [rbsC] + UM146_00100 [rbsB]/UM146_18945 [rbsB] (relation type not given).
- D-Galactofuranose is linked to the complex of UM146_21400 [ytfQ] + UM146_21405 [ytfR] + UM146_21410 [ytfT]/UM146_21415 [ytfT] (relation type not given).
- D-Allose is linked to the complex of UM146_20670 [alsA] + UM146_20675 [alsB] (relation type not given).
- Biotin is linked to the complex of UM146_01895 [ecfT] + UM146_01890 [ecfA1] + UM146_01885 [ecfA2] (relation type not given).
- sn-Glycerol 3-phosphate is linked to the complex of ugpC + UM146_17345 [ugpE] + UM146_17350 [ugpA] + UM146_17355 [ugpB] (relation type not given).

Genes:
- amino-acid transporter subunit (UM146_00005): ATP-binding component of ABC superfamily protein [K09972; EC 7.4.2.1]
- UM146_00010: putative transport system permease protein [K09971]
- amino-acid transporter subunit (UM146_00015): membrane component of ABC superfamily protein [K09970]
- UM146_00020: predicted periplasmic binding transport protein; periplasmic-binding component of ABC superfamily [K09969]
- UM146_00100: putative ABC-type sugar transport system, periplasmic component [K10439]
- UM146_00105: putative ribose transport ATP-binding protein RbsA [K10441; EC 7.5.2.7]
- UM146_00110: putative sugar transporter subunit: membrane component of ABC superfamily protein [K10440]
- UM146_00375: putative ABC transporter ATP-binding protein YhbG [K06861; EC 7.5.2.5]
- UM146_00405: putative ABC transporter ATP-binding protein YrbF [K02065]
- UM146_00410: toluene ABC transporter, permease protein [K02066]
- UM146_00415: hypothetical protein [K02067]
- UM146_00420: toluene tolerance protein Ttg2D [K07323]
- UM146_00425: hypothetical protein [K07122]
- UM146_01455: hypothetical protein [K07091]
- UM146_01460: hypothetical protein [K11720]
- UM146_01600: Polysialic acid transport protein [K09688]
- UM146_01605: Polysialic acid transport ATP-binding protein [K09689; EC 7.6.2.12]
- UM146_01665: Capsule polysaccharide export inner-membrane protein kpsE [K10107]
- UM146_01885: putative ATP-binding protein of ABC transport system [K16787; EC 7.-.-.-]
- UM146_01890: putative ATP-binding protein of ABC transport system [K16786; EC 7.-.-.-]
- UM146_01895: putative ABC-type transport system [K16785]
- proX (UM146_03185): glycine betaine transporter periplasmic subunit [K02002]
- UM146_03190: glycine betaine transporter membrane protein [K02001]
- UM146_03195: glycine betaine transporter ATP-binding subunit [K02000; EC 7.6.2.9]
- UM146_03980: putative sugar transporter subunit: periplasmic-binding component of ABC superfamily protein [K23545]
- UM146_03985: fused putative sugar transporter subunits of ABC superfamily: ATP-binding components [K23547]
- UM146_03990: putative sugar transporter subunit: membrane component of ABC superfamily protein [K23546]
- UM146_04500: thiosulfate transporter subunit [K02048]
- UM146_04505: sulfate/thiosulfate transporter subunit [K02046]
- cysW (UM146_04510): sulfate/thiosulfate transporter permease subunit [K02047]
- UM146_04515: sulfate/thiosulfate transporter subunit [K02045; EC 7.3.2.3]
- UM146_05260: lysine-arginine-ornithine-binding periplasmic protein [K10013]
- UM146_05265: Histidine-binding periplasmic protein precursor [K10014]
- UM146_05270: ABC-type arginine transport system permease [K10016]
- UM146_05275: histidine/lysine/arginine/ornithine transporter subunit; membrane component of ABC superfamily protein [K10015]
- UM146_05280: histidine/lysine/arginine/ornithine transporter subunit [K10017; EC 7.4.2.1]
- UM146_05745: multidrug transporter membrane component/ATP-binding component [K06159]
- UM146_05800: cytochrome c biogenesis protein CcmA [K02193; EC 7.6.2.5]
- UM146_05805: Heme exporter protein B [K02194]
- UM146_05810: heme exporter protein C [K02195]
- UM146_05815: cytochrome c biogenesis protein CcmD [K02196]
- UM146_05890: putative fused oligopeptide transporter subunits of ABC superfamily: ATP-binding components [K13896]
- UM146_05895: putative oligopeptide transporter subunit [K13895]
- UM146_05900: predicted oligopeptide transporter subunit; membrane component of ABC superfamily protein [K13894]
- UM146_05905: putative oligopeptide transporter subunit; periplasmic-binding component of ABC superfamily transporter [K13893]
- UM146_06040: galactose-binding transport protein MglB [K10540]
- UM146_06045: galactose/methyl galaxtoside transporter ATP-binding protein [K10542; EC 7.5.2.11]
- mglC (UM146_06050): beta-methylgalactoside transporter inner membrane component [K10541]
- UM146_06130: putative transporter subunit: periplasmic-binding component of ABC superfamily protein [K05845]
- UM146_06135: putative transporter subunit: permease component of ABC superfamily protein [K05846]
- UM146_06140: putative transporter subunit: ATP-binding component of ABC superfamily transporter [K05847; EC 7.6.2.9]
- UM146_06145: putative transporter subunit: permease component of ABC superfamily transporter [K05846]
- UM146_07300: permease and ATP-binding protein of yersiniabactin-iron ABC transporter YbtP [K14698; EC 7.-.-.-]
- UM146_07305: permease and ATP-binding protein of yersiniabactin-iron ABC transporter YbtQ [K14699; EC 7.-.-.-]
- UM146_07580: cystine transporter subunit [K02424]
- UM146_07590: putative transporter subunit [K10009]
- UM146_07595: putative amino-acid ABC transporter ATP-binding protein YecC [K10010; EC 7.4.2.1]
- UM146_07665: L-arabinose-binding periplasmic protein precursor [K10537]
- araG (UM146_07670): L-arabinose transporter ATP-binding protein [K10539; EC 7.5.2.12]
- araH (UM146_07675): L-arabinose transporter permease protein [K10538]
- znuB (UM146_07855): high-affinity zinc transporter membrane component [K09816]
- znuC (UM146_07860): high-affinity zinc transporter ATPase [K09817; EC 7.2.2.20]
- znuA (UM146_07865): high-affinity zinc transporter periplasmic component [K09815]
- UM146_08595: vtamin B12-transporter permease [K06073]
- UM146_08605: vitamin B12-transporter ATPase [K06074; EC 7.6.2.8]
- UM146_09575: putative multidrug transporter fused subunits of ABC superfamily transporter: permease component; ATP-binding component [K02471]
- UM146_10125: periplasmic murein peptide-binding protein precursor [K15580]
- UM146_10185: putative sugar transporter subunit: ATP-binding component of ABC superfamily transporter [K10112; EC 7.5.2.-]
- UM146_10270: antimicrobial peptide transporter subunit; periplasmic-binding component of ABC superfamily transporter [K19226]
- UM146_10275: peptide transport system permease protein SapB [K19227]
- UM146_10280: putative peptide transport permease protein SapC [K19228]
- UM146_10285: Peptide transport system ATP-binding protein sapD [K19229]
- UM146_10290: putative ATP-binding protein SapF of peptide transport system [K19230]
- oligopeptide transporter subunit (UM146_10835): ATP-binding component of ABC superfamily protein [K10823]
- oppD (UM146_10840): oligopeptide transporter ATP-binding component [K15583]
- UM146_10845: oligopeptide transport system permease protein oppC [K15582]
- oppB (UM146_10850): oligopeptide transporter permease [K15581]
- UM146_10855: Periplasmic oligopeptide-binding protein [K15580]
- UM146_11305: iron transport protein, periplasmic-binding protein [K11604]
- UM146_11310: iron transport protein, ATP-binding component [K11607]
- UM146_11315: iron transport protein, inner membrane component [K11605]
- UM146_11320: iron transport protein, inner membrane component [K11606]
- potA (UM146_11690): putrescine/spermidine ABC transporter ATPase protein [K11072; EC 7.6.2.11]
- potB (UM146_11695): spermidine/putrescine ABC transporter membrane protein [K11071]
- potC (UM146_11700): spermidine/putrescine ABC transporter membrane protein [K11070]
- potD (UM146_11705): spermidine/putrescine ABC transporter periplasmic substrate-binding protein [K11069]
- UM146_11730: outer membrane-specific lipoprotein transporter subunit LolE [K09808]
- lolD (UM146_11735): lipoprotein transporter ATP-binding subunit [K09810; EC 7.6.2.-]
- UM146_11740: outer membrane-specific lipoprotein transporter subunit LolC [K09808]
- UM146_12300: hypothetical protein [K18895]
- ssuC (UM146_12875): alkanesulfonate transporter permease subunit [K15554]
- ssuB (UM146_12880): aliphatic sulfonates transport ATP-binding subunit [K15555; EC 7.6.2.14]
- UM146_12980: lipid transporter ATP-binding/permease protein [K11085; EC 7.5.2.6]
- UM146_13100: cysteine/glutathione ABC transporter membrane/ATP-binding component [K16013]
- UM146_13105: cysteine/glutathione ABC transporter membrane/ATP-binding component [K16012]
- UM146_13250: macrolide transporter ATP-binding/permease protein [K05685; EC 7.6.2.-]
- artP (UM146_13330): arginine transporter ATP-binding subunit [K10000; EC 7.4.2.1]
- arginine transporter subunit (UM146_13335): periplasmic-binding component of ABC superfamily protein [K09997]
- UM146_13340: arginine transporter permease subunit ArtQ [K09999]
- artM (UM146_13345): arginine transporter permease subunit ArtM [K09998]
- UM146_13350: arginine-binding periplasmic protein 2 precursor [K09996]
- UM146_13365: putrescine transporter subunit: membrane component of ABC superfamily [K11074]
- UM146_13370: putrescine transporter subunit: membrane component of ABC superfamily [K11075]
- potG (UM146_13375): putrescine transporter ATP-binding subunit [K11076; EC 7.6.2.16]
- UM146_13380: putrescine transporter subunit: periplasmic-binding component of ABC superfamily [K11073]
- UM146_13490: putative peptide transporter permease subunit: membrane component of ABC superfamily protein [K13891]
- UM146_13495: Glutathione transport system permease protein gsiC [K13890]
- UM146_13500: putative peptide transporter subunit: periplasmic-binding component of ABC superfamily protein [K13889]
- UM146_13505: glutathione transporter ATP-binding protein [K13892]
- glnH (UM146_13590): glutamine ABC transporter periplasmic protein [K10036]
- glnP (UM146_13595): glutamine ABC transporter permease protein [K10037]
- glnQ (UM146_13600): glutamine ABC transporter ATP-binding protein [K10038; EC 7.4.2.1]
- modC (UM146_13830): molybdate transporter ATP-binding protein [K02017; EC 7.3.2.5]
- modB (UM146_13835): molybdate ABC transporter permease protein [K02018]
- modA (UM146_13840): molybdate transporter periplasmic protein [K02020]
- UM146_13855: putative molybdenum transport ATP-binding protein ModF [K05776]
- UM146_14275: glutamate and aspartate transporter subunit [K10001]
- UM146_14280: glutamate and aspartate transporter subunit [K10003]
- UM146_14285: Glutamate/aspartate transport system permease protein gltK [K10002]
- UM146_14290: glutamate and aspartate transporter subunit; ATP-binding component of ABC superfamily protein [K10004; EC 7.4.2.1]
- UM146_14545: iron-enterobactin transporter periplasmic binding protein [K23185]
- UM146_14555: iron-enterobactin transporter membrane protein [K23186]
- UM146_14560: iron-enterobactin transporter permease [K23187]
- UM146_14565: iron-enterobactin transporter ATP-binding protein [K23188; EC 7.2.2.17, 7.2.2.-]
- UM146_15110: putative multidrug transporter membrane\ATP-binding components [K18890]
- UM146_15115: putative multidrug transporter membrane\ATP-binding components [K18889]
- UM146_15525: taurine transporter subunit [K15552]
- tauB (UM146_15530): taurine transporter ATP-binding subunit [K10831; EC 7.6.2.7]
- tauA (UM146_15535): taurine transporter substrate binding subunit [K15551]
- ugpC (UM146_17340): glycerol-3-phosphate transporter ATP-binding subunit [K05816; EC 7.6.2.10]
- UM146_17345: glycerol-3-phosphate transporter membrane protein [K05815]
- UM146_17350: glycerol-3-phosphate transporter permease [K05814]
- UM146_17355: glycerol-3-phosphate transporter periplasmic binding protein [K05813]
- livF (UM146_17360): leucine/isoleucine/valine transporter ATP-binding subunit [K01996]
- livG (UM146_17365): leucine/isoleucine/valine transporter ATP-binding subunit [K01995]
- livM (UM146_17370): leucine/isoleucine/valine transporter permease subunit [K01998]
- UM146_17375: branched-chain amino acid transporter permease subunit LivH [K01997]
- leucine transporter subunit (UM146_17380): periplasmic-binding component of ABC superfamily protein [K01999]
- UM146_17395: High-affinity amino acid transport protein, periplasmic binding protein [K01999]
- ftsX (UM146_17435): cell division protein FtsX [K09811]
- UM146_17440: cell division protein FtsE [K09812]
- nickel transporter subunit (UM146_17505): periplasmic-binding component of ABC superfamily protein [K15584]
- UM146_17510: nickel transporter permease NikB [K15585]
- nikC (UM146_17515): nickel transporter permease NikC [K15586]
- nikD (UM146_17520): nickel transporter ATP-binding protein NikD [K15587; EC 7.2.2.11]
- nikE (UM146_17525): nickel transporter ATP-binding protein NikE [K10824; EC 7.2.2.11]
- dppF (UM146_17870): dipeptide transporter ATP-binding subunit [K12372]
- dppD (UM146_17875): dipeptide transporter ATP-binding subunit [K12371]
- UM146_17880: dipeptide transporter [K12370]
- UM146_17885: dipeptide transporter permease DppB [K12369]
- dipeptide transporter (UM146_17890): periplasmic-binding component of ABC superfamily protein [K12368]
- xylF (UM146_18000): D-xylose transporter subunit XylF [K10543]
- UM146_18005: xylose transporter ATP-binding subunit [K10545; EC 7.5.2.10]
- UM146_18010: Xylose transport system permease protein xylH [K10544]
- UM146_18510: cytoplasmic membrane lipoprotein-28 [K02073]
- pstB (UM146_18815): phosphate transporter ATP-binding protein [K02036; EC 7.3.2.1]
- pstA (UM146_18820): phosphate transporter permease subunit PtsA [K02038]
- pstC (UM146_18825): phosphate transporter permease subunit PstC [K02037]
- UM146_18830: phosphate ABC transporter periplasmic substrate-binding protein PstS [K02040]
- UM146_18930: D-ribose pyranase [K06726; EC 5.4.99.62]
- UM146_18935: D-ribose transporter ATP binding protein [K10441; EC 7.5.2.7]
- rbsC (UM146_18940): ribose ABC transporter permease protein [K10440]
- UM146_18945: D-ribose transporter subunit RbsB [K10439]
- UM146_19815: sulfate transporter subunit [K23163]
- malG (UM146_20275): maltose transporter permease [K10110]
- malF (UM146_20280): maltose transporter membrane protein [K10109]
- malE (UM146_20285): maltose ABC transporter periplasmic protein [K10108]
- UM146_20295: maltose/maltodextrin transporter ATP-binding protein [K10111; EC 7.5.2.-]
- UM146_20670: D-allose transporter ATP-binding protein [K10551; EC 7.5.2.8]
- UM146_20675: D-allose transporter subunit [K10549]
- UM146_20750: phosphonates transport system, permease protein [K02042]
- UM146_20755: phosphonate/organophosphate ester transporter subunit; periplasmic binding component of ABC superfamily protein [K02044]
- UM146_20760: phosphonate/organophosphate ester transporter subunit [K02041; EC 7.3.2.2]
- UM146_21400: ABC transporter periplasmic binding protein YtfQ [K23508]
- UM146_21405: putative ATP-binding component of a transport system [K10820; EC 7.5.2.9]
- UM146_21410: ABC transporter permease [K23509]
- UM146_21415: inner membrane ABC transporter permease protein YjfF [K23509]
- UM146_21565: Inner membrane protein yjgP [K07091]
- UM146_21570: hypothetical protein [K11720]
- UM146_21840: alpha-hemolysin translocation ATP-binding protein HlyB [K11004]
- thiQ (UM146_23125): thiamine transporter ATP-binding subunit [K02062; EC 7.6.2.15]
- thiP (UM146_23130): thiamine transporter membrane protein [K02063]
- tbpA (UM146_23135): thiamine transporter substrate binding subunit [K02064]
- UM146_23570: iron-hydroxamate transporter ATP-binding subunit [K10829; EC 7.2.2.16]
- UM146_23575: iron-hydroxamate transporter substrate-binding subunit [K23227]
- UM146_23580: iron-hydroxamate transporter permease subunit [K23228]
- UM146_23605: vitamin B12-transporter protein BtuF [K06858]
- metQ (UM146_23795): DL-methionine transporter substrate-binding subunit [K02073]
- UM146_23800: DL-methionine transporter permease subunit [K02072]
- metN (UM146_23805): DL-methionine transporter ATP-binding subunit [K02071]

Compounds on the reference map, across all species:
Orthophosphate; L-Glutamate; D-Glucose; Heme; Manganese; Glycine; Zinc cation; L-Alanine; L-Lysine; L-Aspartate; Glutathione; Sulfate; L-Arginine; L-Glutamine; L-Serine; Copper; L-Ornithine; L-Phenylalanine; Urea; Nitrite; Sucrose; sn-Glycerol 3-phosphate; D-Fructose; Oligopeptide; Dipeptide; Choline; Glycerol; Biotin; D-Ribose; L-Leucine; Putrescine; L-Histidine; myo-Inositol; N-Acetyl-D-glucosamine; L-Proline; L-Amino acid; D-Mannose; Cobalt ion; D-Xylose; L-Valine; Cellobiose; L-Threonine; Maltose; Adenosine; Lactose; Nitrate; Taurine; Riboflavin; L-Arabinose; HCO3-; Nickel; Inosine; Uridine; Spermidine; Thiosulfate; Deoxyguanosine; D-Galacturonate; Lipopolysaccharide; Thiamine; Xylitol; Guanosine; Mannitol; L-Isoleucine; 5-Aminolevulinate; Pectate; Cytidine; Carnitine; L-Cystine; Raffinose; Erythritol; Deoxyuridine; Deoxyadenosine; Betaine; D-Sorbitol; D-Methionine; Phospholipid; Deoxycytidine; Choline sulfate; Cyclomaltodextrin; alpha,alpha-Trehalose; Orthophosphoric monoester; Hydroxyproline; Inositol 1-phosphate; 4-Trimethylammoniobutanoate; 4-Amino-5-hydroxymethyl-2-methylpyrimidine; Sodium cation; Cyanate; D-Allose; Phthalate; Xylobiose; Bacitracin; Chitobiose; Nopaline; D-Rhamnose; Xanthosine; Lipoprotein; Maltotriose; Maltodextrin; Oleandomycin; Isomaltotriose; Digalacturonate; 2-Aminoethylphosphonate; Galactose oligosaccharide; Methyl beta-D-galactoside; (E)-4-(Trimethylammonio)but-2-enoate; Octopine; Ciprofloxacin; Melibiose; Deoxyinosine; Vitamin B12; Fe(III)hydroxamate; Fe(III)dicitrate; Fe-enterobactin; Molybdate; Norfloxacin; Capsular polysaccharide; Lipo-oligosaccharide; Teichoic acid; Hemine; Sparfloxacin; Moxifloxacin; Polymyxin B; Colistin sulfate; Fe2+; Fe3+; Alkanesulfonate; Coelichelin; AI-2; Mannopine; Nickel(2+); N-Formyl-4-amino-5-aminomethyl-2-methylpyrimidine; alpha-1,5-L-Arabinobiose; alpha-1,5-L-Arabinotriose; alpha-1,5-L-Arabinotetraose; Aldotetraouronic acid; Tungstate; D-Galactofuranose; S-Methyl-L-cysteine; Maltotetraose
